Pyrimidine metabolism in Gallibacterium anatis (strain UMN179)
Subsystem of Path2Models BMID000000141835, a genome-scale metabolic model of Gallibacterium anatis (strain UMN179). It holds 74 reactions and 67 genes.
The model assigns no subsystems; reactions are grouped by the KEGG pathway of their KEGG reaction, so a group may be only a fragment of its pathway. Arrows are two-way because the pipeline did not curate directions.

reaction | equation | compartment | EC | gene rule | PMID
ATP:UMP phosphotransferase | UDP + ADP <-> ATP + UMP(2-) | intracellular | 2.7.4.14, 2.7.4.22, 2.7.4.25, 2.7.4.4 | UMN179_01869 or UMN179_00718 or MetaCyc_GHKG_739_MONOMER or MetaCyc_GHKG_1922_MONOMER | -
UMP:diphosphate phospho-alpha-D-ribosyltransferase | uracil + 5-phosphoribosyl diphosphate <-> diphosphate(3-) + UMP(2-) | intracellular | 2.4.2.9 | UMN179_00408 or UMN179_00877 or MetaCyc_GHKG_412_MONOMER | -
Orotidine-5'-phosphate:diphosphate phospho-alpha-D-ribosyl-transferase | orotate + 5-phosphoribosyl diphosphate <-> diphosphate(3-) + orotidine 5'-phosphate(3-) | intracellular | 2.4.2.10 | UMN179_01074 or MetaCyc_GHKG_1110_MONOMER | -
orotidine-5'-phosphate carboxy-lyase (UMP-forming) | H(+) + orotidine 5'-phosphate(3-) <-> CO(2) + UMP(2-) | intracellular | 4.1.1.23 | UMN179_00727 or MetaCyc_GHKG_748_MONOMER | -
ATP:uridine 5'-phosphotransferase | H(+) + ADP + UMP(2-) <-> uridine + ATP | intracellular | 2.7.1.48 | UMN179_00432 or MetaCyc_GHKG_438_MONOMER | -
UTP:uridine 5'-phosphotransferase | 2 H(+) + UDP + UMP(2-) <-> UTP (3-) + uridine | intracellular | 2.7.1.48 | UMN179_00432 | -
GTP:uridine 5'-phosphotransferase | H(+) + uridine + GTP <-> H(+) + GDP(2-) + UMP(2-) | intracellular | 2.7.1.48 | UMN179_00432 or MetaCyc_GHKG_438_MONOMER | -
GTP:cytidine 5'-phosphotransferase | H(+) + cytidine + GTP <-> H(+) + GDP(2-) + CMP | intracellular | 2.7.1.-, 2.7.1.48 | UMN179_00432 | -
ITP:uridine 5'-phosphotransferase | 2 H(+) + UMP(2-) + IDP <-> uridine + ITP(3-) | intracellular | 2.7.1.48 | UMN179_00432 | -
ITP:cytidine 5'-phosphotransferase | 2 H(+) + CMP + IDP <-> cytidine + ITP(3-) | intracellular | 2.7.1.48 | UMN179_00432 | -
ATP:cytidine 5'-phosphotransferase | H(+) + CMP + ADP <-> ATP + cytidine | intracellular | 2.7.1.-, 2.7.1.48, 2.7.1.76 | UMN179_00432 | -
UTP:cytidine 5'-phosphotransferase | 2 H(+) + UDP + CMP <-> UTP (3-) + cytidine | intracellular | 2.7.1.48 | UMN179_00432 | -
dATP:cytidine 5'-phosphotransferase | H(+) + CMP + dADP <-> dATP + cytidine | intracellular | 2.7.1.48 | UMN179_00432 | -
dGTP:cytidine 5'-phosphotransferase | 2 H(+) + CMP + dGDP <-> cytidine + dGTP(3-) | intracellular | 2.7.1.48 | UMN179_00432 | -
dTTP:cytidine 5'-phosphotransferase | 2 H(+) + dTDP + CMP <-> cytidine + dTTP(3-) | intracellular | 2.7.1.48 | UMN179_00432 | -
dCTP:cytidine 5'-phosphotransferase | 2 H(+) + CMP + dCDP <-> cytidine + dCTP(3-) | intracellular | 2.7.1.48 | UMN179_00432 | -
dUTP:cytidine 5'-phosphotransferase | 2 H(+) + CMP + dUDP <-> cytidine + dUTP(3-) | intracellular | 2.7.1.48 | UMN179_00432 | -
Cytidine-5'-monophosphate phosphohydrolase | H2O + CMP <-> cytidine + phosphate | intracellular | 3.1.3.1, 3.1.3.2, 3.1.3.5 | UMN179_01014 or UMN179_01214 or UMN179_01557 | -
Cytidine aminohydrolase | H(+) + H2O + cytidine <-> NH4(+) + uridine | intracellular | 3.5.4.5 | UMN179_02273 or MetaCyc_GHKG_2328_MONOMER | -
CTP aminohydrolase | H(+) + H2O + CTP(3-) <-> UTP (3-) + NH4(+) | intracellular | 3.5.4.13 | UMN179_00431 | -
UTP:ammonia ligase (ADP-forming) | 2 H(+) + CTP(3-) + ADP + phosphate <-> UTP (3-) + NH4(+) + ATP | intracellular | 6.3.4.2 | UMN179_01382 | -
Cytosine aminohydrolase | H(+) + H2O + cytosine <-> NH4(+) + uracil | intracellular | 3.5.4.1 | UMN179_00049 or MetaCyc_GHKG_48_MONOMER | -
dCTP aminohydrolase | H(+) + H2O + dCTP(3-) <-> NH4(+) + dUTP(3-) | intracellular | 3.5.4.13, 3.5.4.14 | UMN179_00431 or MetaCyc_GHKG_437_MONOMER | -
dUTP:uridine 5'-phosphotransferase | 2 H(+) + dUDP + UMP(2-) <-> uridine + dUTP(3-) | intracellular | 2.7.1.48 | UMN179_00432 | -
2'-Deoxyuridine 5'-triphosphate:oxydized-thioredoxin 2'-oxidoreductase | thioredoxin disulfide + H2O + dUTP(3-) <-> UTP (3-) + thioredoxin | intracellular | 1.17.4.2 | UMN179_01987 | -
2'-Deoxyuridine 5'-diphosphate:oxidized-thioredoxin 2'-oxidoreductase | thioredoxin + UDP <-> thioredoxin disulfide + H2O + dUDP | intracellular | 1.17.4.1 | UMN179_02478 or UMN179_02479 | -
ATP:dUDP phosphotransferase | H(+) + ATP + dUDP <-> dUTP(3-) + ADP | intracellular | 2.7.4.6 | UMN179_01717 or MetaCyc_GHKG_1770_MONOMER | -
dUTP nucleotidohydrolase | H2O + dUTP(3-) <-> H(+) + diphosphate(3-) + dUMP | intracellular | 3.6.1.19, 3.6.1.23 | UMN179_00944 or UMN179_01292 or MetaCyc_GHKG_974_MONOMER | -
ATP:dUMP phosphotransferase | dUDP + ADP <-> dUMP + ATP | intracellular | 2.7.4.14, 2.7.4.22, 2.7.4.25, 2.7.4.4, 2.7.4.9, 2.7.4.- | UMN179_00502 | -
ATP:deoxyuridine 5'-phosphotransferase | H(+) + dUMP + ADP <-> ATP + 2'-deoxyuridine | intracellular | 2.7.1.21, 2.7.1.76 | UMN179_01851 or MetaCyc_GHKG_1904_MONOMER | -
Deoxycytidine aminohydrolase | H(+) + H2O + 2'-deoxycytidine <-> NH4(+) + 2'-deoxyuridine | intracellular | 3.5.4.14, 3.5.4.5 | UMN179_02273 or MetaCyc_GHKG_2328_MONOMER | -
deoxyuridine:orthophosphate 2-deoxy-D-ribosyltransferase | 2'-deoxyuridine + phosphate <-> uracil + 2-deoxy-alpha-D-ribose 1-phosphate(2-) | intracellular | 2.4.2.1, 2.4.2.2, 2.4.2.23, 2.4.2.4 | UMN179_01755 | -
thymidine:phosphate deoxy-alpha-D-ribosyltransferase | thymidine + phosphate <-> thymine + 2-deoxy-alpha-D-ribose 1-phosphate(2-) | intracellular | 2.4.2.2, 2.4.2.4 | - | -
5-Methylcytosine aminohydrolase | H(+) + H2O + 5-methylcytosine <-> NH4(+) + thymine | intracellular | 3.5.4.1 | UMN179_00049 | -
Uridine:phosphate alpha-D-ribosyltransferase | uridine + phosphate <-> uracil + alpha-D-ribose 1-phosphate(2-) | intracellular | 2.4.2.2, 2.4.2.3 | UMN179_00832 or MetaCyc_GHKG_857_MONOMER | -
5,10-Methylenetetrahydrofolate:dUMP C-methyltransferase | (6R)-5,10-methylenetetrahydrofolate + dUMP <-> dTMP + dihydrofolate(2-) | intracellular | 2.1.1.45 | UMN179_01735 or MetaCyc_GHKG_1788_MONOMER | -
ATP:dTMP phosphotransferase | dTDP + ADP <-> dTMP + ATP | intracellular | 2.7.4.12, 2.7.4.9 | UMN179_00502 or MetaCyc_GHKG_510_MONOMER | -
Thymidylate 5'-phosphohydrolase | H2O + dTMP <-> thymidine + phosphate | intracellular | 3.1.3.35, 3.1.3.5 | UMN179_01014 or UMN179_01214 or UMN179_01557 | -
ATP:thymidine 5'-phosphotransferase | H(+) + dTMP + ADP <-> ATP + thymidine | intracellular | 2.7.1.21 | UMN179_01851 or MetaCyc_GHKG_1904_MONOMER | -
UTP:RNA uridylyltransferase | diphosphate(3-) + A 3'-phosphopolynucleotide <-> UTP (3-) + A 3'-phosphopolynucleotide | intracellular | 2.7.7.48, 2.7.7.52, 2.7.7.6 | UMN179_00896 or UMN179_01133 or UMN179_01373 or UMN179_01374 | -
polyribonucleotide:phosphate uridylyltransferase | UDP + A 3'-phosphopolynucleotide <-> A 3'-phosphopolynucleotide + phosphate | intracellular | 2.7.7.8 | UMN179_01430 | -
CTP:RNA cytidylyltransferase (DNA-directed) | A 3'-phosphopolynucleotide + CTP(3-) <-> diphosphate(3-) + A 3'-phosphopolynucleotide | intracellular | 2.7.7.48, 2.7.7.6 | UMN179_00896 or UMN179_01133 or UMN179_01373 or UMN179_01374 | -
polyribonucleotide:phosphate cytidylyltransferase | CDP + A 3'-phosphopolynucleotide <-> A 3'-phosphopolynucleotide + phosphate | intracellular | 2.7.7.8 | UMN179_01430 | -
Deoxycytidine triphosphate:DNA deoxynucleotidyltransferase (DNA-directed) | diphosphate(3-) + DNA <-> dCTP(3-) + DNA | intracellular | 2.7.7.7 | UMN179_00110 or UMN179_00501 or UMN179_00831 or UMN179_00843 or UMN179_01438 or UMN179_01481 or UMN179_02012 or UMN179_02015 or UMN179_02193 | -
dCTP:uridine 5'-phosphotransferase | 2 H(+) + dCDP + UMP(2-) <-> uridine + dCTP(3-) | intracellular | 2.7.1.48 | UMN179_00432 | -
2'-Deoxyuridine 5'-triphosphate:oxydized-thioredoxin 2'-oxidoreductase | thioredoxin + CTP(3-) <-> thioredoxin disulfide + H2O + dCTP(3-) | intracellular | 1.17.4.2 | UMN179_01987 | -
ATP:dCDP phosphotransferase | H(+) + ATP + dCDP <-> dCTP(3-) + ADP | intracellular | 2.7.4.6 | UMN179_01717 or MetaCyc_GHKG_1770_MONOMER | -
NADPH:oxidized-thioredoxin oxidoreductase | H(+) + thioredoxin disulfide + NADPH <-> thioredoxin + NADP(+) | intracellular | 1.6.4.5, 1.8.1.9 | UMN179_02335 or MetaCyc_GHKG_2388_MONOMER | -
2'-Deoxycytidine diphosphate:oxidized-thioredoxin 2'-oxidoreductase | thioredoxin + CDP <-> thioredoxin disulfide + H2O + dCDP | intracellular | 1.17.4.1 | UMN179_02478 or UMN179_02479 or MetaCyc_GHKG_2530_MONOMER or MetaCyc_GHKG_2531_MONOMER | -
ATP:dCMP phosphotransferase | dCDP + ADP <-> dCMP(2-) + ATP | intracellular | 2.7.4.14, 2.7.4.25, 2.7.4.- | UMN179_00718 or MetaCyc_GHKG_739_MONOMER | -
2'-Deoxycytidine 5'-monophosphate phosphohydrolase | H2O + dCMP(2-) <-> 2'-deoxycytidine + phosphate | intracellular | 3.1.3.-, 3.1.3.5 | UMN179_01014 or UMN179_01214 or UMN179_01557 | -
dCDP nucleotidohydrolase | H2O + dCDP <-> H(+) + dCMP(2-) + phosphate | intracellular | 3.6.1.12, 3.6.1.15, 3.6.1.19, 3.6.1.6, 3.6.1.9 | UMN179_00718 | -
dATP:uridine 5'-phosphotransferase | H(+) + dADP + UMP(2-) <-> dATP + uridine | intracellular | 2.7.1.48 | UMN179_00432 | -
dGTP:uridine 5'-phosphotransferase | 2 H(+) + dGDP + UMP(2-) <-> uridine + dGTP(3-) | intracellular | 2.7.1.48 | UMN179_00432 | -
dTTP:uridine 5'-phosphotransferase | 2 H(+) + dTDP + UMP(2-) <-> uridine + dTTP(3-) | intracellular | 2.7.1.48 | UMN179_00432 | -
deoxythymidine triphosphate:DNA deoxynucleotidyltransferase (DNA-directed) | diphosphate(3-) + DNA <-> dTTP(3-) + DNA | intracellular | 2.7.7.7 | UMN179_00110 or UMN179_00501 or UMN179_00831 or UMN179_00843 or UMN179_01438 or UMN179_01481 or UMN179_02012 or UMN179_02015 or UMN179_02193 | -
ATP:dTDP phosphotransferase | H(+) + dTDP + ATP <-> dTTP(3-) + ADP | intracellular | 2.7.4.6 | UMN179_01717 | -
Uridine 5'-monophosphate phosphohydrolase | H2O + UMP(2-) <-> uridine + phosphate | intracellular | 3.1.3.1, 3.1.3.2, 3.1.3.25, 3.1.3.31, 3.1.3.5, 3.1.4.16 | UMN179_01014 or UMN179_01214 or UMN179_01557 | -
Uridine triphosphate pyrophosphohydrolase | H(+) + diphosphate(3-) + UMP(2-) <-> UTP (3-) + H2O | intracellular | 3.1.3.31, 3.1.4.1, 3.6.1.19, 3.6.1.23, 3.6.1.8, 3.6.1.9 | UMN179_00925 or UMN179_01292 | -
ATP:UDP phosphotransferase | H(+) + UDP + ATP <-> UTP (3-) + ADP | intracellular | 2.7.4.6 | UMN179_01717 or MetaCyc_GHKG_1770_MONOMER | -
UTP:L-glutamine amido-ligase (ADP-forming) | 2 H(+) + CTP(3-) + ADP + L-glutamate + phosphate <-> UTP (3-) + H2O + ATP + L-glutamine zwitterion | intracellular | 6.3.4.2 | UMN179_01382 or MetaCyc_GHKG_1432_MONOMER | -
hydrogen-carbonate:L-glutamine amido-ligase (ADP-forming, carbamate-phosphorylating) | H2O + 2 ATP + L-glutamine zwitterion + bicarbonate <-> 2 H(+) + carbamoyl phosphate(2-) + 2 ADP + L-glutamate + phosphate | intracellular | 6.3.5.5 | UMN179_00874 or UMN179_00875 or MetaCyc_GHKG_899_MONOMER or MetaCyc_GHKG_900_MONOMER | -
carbamoyl-phosphate:L-aspartate carbamoyltransferase | H(+) + N-carbamoyl-L-aspartate(2-) + phosphate <-> carbamoyl phosphate(2-) + L-aspartate(1-) | intracellular | 2.1.3.2 | MetaCyc_GHKG_900_MONOMER | -
CTP diphosphohydrolase (diphosphate-forming) | H2O + CTP(3-) <-> H(+) + diphosphate(3-) + CMP | intracellular | 3.6.1.-, 3.6.1.19, 3.6.1.8 | UMN179_00925 | -
UDP-glucose glucophosphohydrolase | H2O + UDP-D-glucose(2-) <-> 2 H(+) + UMP(2-) + alpha-D-glucose 1-phosphate(2-) | intracellular | 3.6.1.45, 3.6.1.8, 3.6.1.9 | UMN179_00925 | -
(S)-dihydroorotate:fumarate oxidoreductase | orotate + succinate(2-) <-> (S)-dihydroorotate + fumarate(2-) | intracellular | 1.3.98.1 | UMN179_02250 or MetaCyc_GHKG_2305_MONOMER | -
(S)-dihydroorotate:quinone oxidoreductase | orotate + a quinol <-> a quinone + (S)-dihydroorotate | intracellular | 1.3.5.2 | UMN179_02250 | -
(S)-dihydroorotate:NAD+ oxidoreductase | H(+) + NADH(2-) + orotate <-> (S)-dihydroorotate + NAD(+) | intracellular | 1.3.1.14, 1.3.3.2, 1.3.99.11 | UMN179_02250 or MetaCyc_GHKG_2305_MONOMER | -
(S)-dihydroorotate amidohydrolase | H2O + (S)-dihydroorotate <-> H(+) + N-carbamoyl-L-aspartate(2-) | intracellular | 3.5.2.3 | MetaCyc_GHKG_900_MONOMER | -
2',3'-Cyclic UMP 3'-nucleotidohydrolase | H2O + 2',3'-cyclic UMP <-> H(+) + 3'-UMP | intracellular | 3.1.4.16 | UMN179_00586 | -
2',3'-Cyclic CMP 3'-nucleotidohydrolase | H2O + 2',3'-cyclic CMP <-> H(+) + 3'-CMP | intracellular | 3.1.4.16 | UMN179_00586 | -
ATP:CDP phosphotransferase | H(+) + CDP + ATP <-> CTP(3-) + ADP | intracellular | 2.7.4.3, 2.7.4.6 | UMN179_01717 or MetaCyc_GHKG_1770_MONOMER | -
CTP phosphohydrolase | H2O + CTP(3-) <-> H(+) + CDP + phosphate | intracellular | 3.1.3.2, 3.1.3.8, 3.1.4.16, 3.1.4.37, 3.6.1.15, 3.6.1.28, 3.6.1.3, 3.6.1.5, 3.6.1.6, 3.6.1.9, 3.6.3.44, 3.6.4.1, 3.6.4.12, 3.6.4.13, 3.6.4.2, 3.6.4.8, 3.6.4.9 | - | -
ATP:CMP phosphotransferase | CDP + ADP <-> ATP + CMP | intracellular | 2.7.4.14, 2.7.4.25, 2.7.4.3 | UMN179_00718 or MetaCyc_GHKG_739_MONOMER | -